One subsystem of AGORA2 Streptococcus agalactiae GB00955, a genome-scale metabolic model of Streptococcus agalactiae GB00955, version 2.01: 3 reactions and 1 gene.

1. 3-Hydroxy-OPC4-CoA :NAD+ Oxidoreductase
   3-Hydroxy-OPC4-CoA + NAD+ <-> 3-Oxo-OPC4-CoA + H+ + NADH  (cytosol)
   Genes: SAG0369_RS117085

2. 3-Hydroxy-OPC6-CoA:NAD+ Oxidoreductase
   3-Hydroxy-OPC6-CoA + NAD+ <-> 3-Oxo-OPC6-CoA + H+ + NADH  (cytosol)
   Genes: SAG0369_RS117085

3. 3-Hydroxy-OPC8-CoA:NAD+ Oxidoreductase
   3-Hydroxy-OPC8-CoA + NAD+ <-> 3-Oxo-OPC8-CoA + H+ + NADH  (cytosol)
   Genes: SAG0369_RS117085

Subsystem: Fatty acid biosynthesis